Pentose phosphate pathway - Arthrobacter sp. YC-RL1
KEGG pathway ary00030
Organism: Arthrobacter sp. YC-RL1 (Prokaryotes > Bacteria > Actinomycetota > Arthrobacter)
The steps and any description are KEGG's general ones. This genome's genes are matched to them by orthology.
Class: Metabolism > Carbohydrate metabolism

[Pentose phosphate pathway (Pentose phosphate cycle) (module M00004, complete in this genome)]
1) beta-D-Glucose 6-phosphate => D-Glucono-1,5-lactone 6-phosphate. beta-D-Glucose 6-phosphate + NADP+ <=> D-Glucono-1,5-lactone 6-phosphate + NADPH + H+ (R02736, EC 1.1.1.363, 1.1.1.49). Catalysed by glucose-6-phosphate 1-dehydrogenase: ATC04_08245. Alternatively: beta-D-Glucose 6-phosphate + NAD+ <=> D-Glucono-1,5-lactone 6-phosphate + NADH + H+ (R10907, EC 1.1.1.363). Catalysed by glucose-6-phosphate 1-dehydrogenase: ATC04_08245.
2) D-Glucono-1,5-lactone 6-phosphate => 6-Phospho-D-gluconate. D-Glucono-1,5-lactone 6-phosphate + H2O <=> 6-Phospho-D-gluconate (R02035, EC 3.1.1.31). Catalysed by 6-phosphogluconolactonase: ATC04_08235.
3) 6-Phospho-D-gluconate => D-Ribulose 5-phosphate. 6-Phospho-D-gluconate + NADP+ <=> D-Ribulose 5-phosphate + CO2 + NADPH + H+ (R01528, EC 1.1.1.44). Catalysed by 6-phosphogluconate dehydrogenase: ATC04_10215. Alternatively: 6-Phospho-D-gluconate + NAD+ <=> D-Ribulose 5-phosphate + CO2 + NADH + H+ (R10221, EC 1.1.1.343). Catalysed by 6-phosphogluconate dehydrogenase: ATC04_10215.
4) D-Ribulose 5-phosphate <=> D-Xylulose 5-phosphate (R01529, EC 5.1.3.1). Catalysed by ribulose-phosphate 3-epimerase: ATC04_07850.
5) From the product of step 3: D-Ribulose 5-phosphate <=> D-Ribose 5-phosphate. D-Ribose 5-phosphate <=> D-Ribulose 5-phosphate (R01056, EC 5.3.1.6). Catalysed by ribose 5-phosphate isomerase B: ATC04_08425.
6) D-Ribose 5-phosphate + D-Xylulose 5-phosphate <=> Sedoheptulose 7-phosphate + D-Glyceraldehyde 3-phosphate. Sedoheptulose 7-phosphate + D-Glyceraldehyde 3-phosphate <=> D-Ribose 5-phosphate + D-Xylulose 5-phosphate (R01641, EC 2.2.1.1). Catalysed by transketolase: ATC04_08260.
7) Sedoheptulose 7-phosphate + D-Glyceraldehyde 3-phosphate <=> D-Erythrose 4-phosphate + D-Fructose 6-phosphate (R08575, EC 2.2.1.2). Catalysed by transaldolase: ATC04_08255.
8) D-Erythrose 4-phosphate + D-Xylulose 5-phosphate <=> D-Fructose 6-phosphate + D-Glyceraldehyde 3-phosphate. D-Fructose 6-phosphate + D-Glyceraldehyde 3-phosphate <=> D-Erythrose 4-phosphate + D-Xylulose 5-phosphate (R01067, EC 2.2.1.1). Catalysed by transketolase: ATC04_08260.
9) D-Fructose 6-phosphate <=> alpha-D-Glucose 6-phosphate. alpha-D-Glucose 6-phosphate <=> D-Fructose 6-phosphate (R13199, EC 5.3.1.9). Catalysed by glucose-6-phosphate isomerase: ATC04_08250.
10) alpha-D-Glucose 6-phosphate <=> beta-D-Glucose 6-phosphate (R02739, EC 5.3.1.9). Catalysed by glucose-6-phosphate isomerase: ATC04_08250.

[Formaldehyde assimilation, ribulose monophosphate pathway (module M00345, partly present)]
1) D-Ribulose 5-phosphate + Formaldehyde <=> D-arabino-Hex-3-ulose 6-phosphate. Reaction R05338. No gene is listed for this step.
2) D-arabino-Hex-3-ulose 6-phosphate <=> D-Fructose 6-phosphate. Reaction R05339. No gene is listed for this step.
3) D-Fructose 6-phosphate => D-Fructose 1,6-bisphosphate. ATP + D-Fructose 6-phosphate <=> ADP + D-Fructose 1,6-bisphosphate (R00756, EC 2.7.1.11). Catalysed by ATP-dependent phosphofructokinase / diphosphate-dependent phosphofructokinase: ATC04_05980.
4) D-Fructose 1,6-bisphosphate <=> D-Glyceraldehyde 3-phosphate. D-Fructose 1,6-bisphosphate <=> Glycerone phosphate + D-Glyceraldehyde 3-phosphate (R01068, EC 4.1.2.13). Catalysed by fructose-bisphosphate aldolase, class II: ATC04_13595, ATC04_17000.

[Further reactions]
- D-Ribose 5-phosphate <=> 5-Phospho-alpha-D-ribose 1-diphosphate. ATP + D-Ribose 5-phosphate <=> AMP + 5-Phospho-alpha-D-ribose 1-diphosphate (R01049, EC 2.7.6.1). Catalysed by ribose-phosphate pyrophosphokinase: ATC04_14040.
- D-Fructose 6-phosphate <=> D-Fructose 1,6-bisphosphate. Diphosphate + D-Fructose 6-phosphate <=> Orthophosphate + D-Fructose 1,6-bisphosphate (R00764, EC 2.7.1.90). Catalysed by ATP-dependent phosphofructokinase / diphosphate-dependent phosphofructokinase: ATC04_05980.
- D-Fructose 1,6-bisphosphate => D-Fructose 6-phosphate. D-Fructose 1,6-bisphosphate + H2O <=> D-Fructose 6-phosphate + Orthophosphate (R00762, EC 3.1.3.11). Catalysed by fructose-1,6-bisphosphatase II: ATC04_14235.
- alpha-D-Glucose 6-phosphate <=> beta-D-Fructose 6-phosphate (R02740, EC 5.3.1.9). Catalysed by glucose-6-phosphate isomerase: ATC04_08250.
- D-Gluconic acid => 6-Phospho-D-gluconate. ATP + D-Gluconic acid <=> ADP + 6-Phospho-D-gluconate (R01737, EC 2.7.1.12). Catalysed by gluconokinase: ATC04_10230.
- D-Ribose <=> D-Ribose 5-phosphate. ATP + D-Ribose <=> ADP + D-Ribose 5-phosphate (R01051, EC 2.7.1.15). Catalysed by ribokinase: ATC04_03865.
- alpha-D-Ribose 1-phosphate <=> D-Ribose 5-phosphate (R01057, EC 5.4.2.2). Catalysed by phosphoglucomutase: ATC04_00355.
- 2-Deoxy-D-ribose 5-phosphate <=> D-Glyceraldehyde 3-phosphate. 2-Deoxy-D-ribose 5-phosphate <=> D-Glyceraldehyde 3-phosphate + Acetaldehyde (R01066, EC 4.1.2.4). Catalysed by deoxyribose-phosphate aldolase: ATC04_13975.
- Deoxyribose <=> 2-Deoxy-D-ribose 5-phosphate. 2-Deoxy-D-ribose 5-phosphate + ADP <=> Deoxyribose + ATP (R02750, EC 2.7.1.15). Catalysed by ribokinase: ATC04_03865.

[Modules complete in this genome]
- Pentose phosphate pathway (Pentose phosphate cycle) (M00004)
- PRPP biosynthesis, ribose-5P => PRPP (M00005)
- Pentose phosphate pathway, oxidative phase, glucose-6P => ribulose-5P (M00006)
- Pentose phosphate pathway, non-oxidative phase, fructose-6P => ribose-5P (M00007)
